Pathway: Biosynthesis of cofactors - Arthrobacter alpinus R3.8
KEGG pathway aaq01240
Organism: Arthrobacter alpinus R3.8 (Prokaryotes > Bacteria > Actinomycetota > Arthrobacter)
Genes are placed on KEGG's reference pathway by orthology. The organism may not use every step.
Class: Pathway map

[Pyrimidine ribonucleotide biosynthesis, UMP => UDP/UTP,CDP/CTP (module M00052, complete in this genome)]
1. UMP <=> UDP. ATP + UMP <=> ADP + UDP (R00158, EC 2.7.4.22). Catalysed by uridylate kinase: pyrH (AOC05_03535).
2. UDP <=> UTP. ATP + UDP <=> ADP + UTP (R00156, EC 2.7.4.6). Catalysed by nucleoside-diphosphate kinase: AOC05_08000.
3. UTP => CTP. ATP + UTP + Ammonia <=> ADP + Orthophosphate + CTP (R00571, EC 6.3.4.2). Catalysed by CTP synthase: AOC05_04340. Alternatively: ATP + UTP + L-Glutamine + H2O <=> ADP + Orthophosphate + CTP + L-Glutamate (R00573, EC 6.3.4.2). Catalysed by CTP synthase: AOC05_04340.
4. CTP <=> CDP. ATP + CDP <=> ADP + CTP (R00570, EC 2.7.4.6). Catalysed by nucleoside-diphosphate kinase: AOC05_08000.

[Pantothenate biosynthesis, valine/L-aspartate => pantothenate (module M00119, complete in this genome)]
1. L-Valine <=> 3-Methyl-2-oxobutanoic acid. L-Valine + 2-Oxoglutarate <=> 3-Methyl-2-oxobutanoic acid + L-Glutamate (R01214, EC 2.6.1.42). Catalysed by branched-chain amino acid aminotransferase: AOC05_09605.
2. 3-Methyl-2-oxobutanoic acid => 2-Dehydropantoate. 5,10-Methylenetetrahydrofolate + 3-Methyl-2-oxobutanoic acid + H2O <=> Tetrahydrofolate + 2-Dehydropantoate (R01226, EC 2.1.2.11). Catalysed by 3-methyl-2-oxobutanoate hydroxymethyltransferase: AOC05_04785.
3. 2-Dehydropantoate => (R)-Pantoate. (R)-Pantoate + NADP+ <=> 2-Dehydropantoate + NADPH + H+ (R02472, EC 1.1.1.169). Catalysed by 2-dehydropantoate 2-reductase: AOC05_17540.
4. New starting compound: L-Aspartate => beta-Alanine. L-Aspartate <=> beta-Alanine + CO2 (R00489, EC 4.1.1.11). Catalysed by aspartate 1-decarboxylase: AOC05_14570.
5. (R)-Pantoate + beta-Alanine => Pantothenate. ATP + (R)-Pantoate + beta-Alanine <=> AMP + Diphosphate + Pantothenate (R02473, EC 6.3.2.1). Catalysed by pantoate--beta-alanine ligase: AOC05_16315.

[Coenzyme A biosynthesis, pantothenate => CoA (module M00120, complete in this genome)]
1. Pantothenate => D-4'-Phosphopantothenate. ATP + Pantothenate <=> ADP + D-4'-Phosphopantothenate (R03018, EC 2.7.1.33). Catalysed by type I pantothenate kinase: AOC05_12610.
2. D-4'-Phosphopantothenate => (R)-4'-Phosphopantothenoyl-L-cysteine. CTP + D-4'-Phosphopantothenate + L-Cysteine <=> CMP + Diphosphate + (R)-4'-Phosphopantothenoyl-L-cysteine (R04231, EC 6.3.2.5). Catalysed by phosphopantothenoylcysteine decarboxylase / phosphopantothenate---cysteine ligase: AOC05_07470.
3. (R)-4'-Phosphopantothenoyl-L-cysteine => Pantetheine 4'-phosphate. (R)-4'-Phosphopantothenoyl-L-cysteine <=> Pantetheine 4'-phosphate + CO2 (R03269, EC 4.1.1.36). Catalysed by phosphopantothenoylcysteine decarboxylase / phosphopantothenate---cysteine ligase: AOC05_07470.
4. Pantetheine 4'-phosphate => Dephospho-CoA. ATP + Pantetheine 4'-phosphate <=> Diphosphate + Dephospho-CoA (R03035, EC 2.7.7.3). Catalysed by pantetheine-phosphate adenylyltransferase: AOC05_09415.
5. Dephospho-CoA => CoA. ATP + Dephospho-CoA <=> ADP + CoA (R00130, EC 2.7.1.24). Catalysed by dephospho-CoA kinase: coaE (AOC05_06470).

[Biotin biosynthesis, pimeloyl-ACP/CoA => biotin (module M00123, complete in this genome)]
1. Pimeloyl-[acyl-carrier protein] => 8-Amino-7-oxononanoate. Pimeloyl-[acyl-carrier protein] + L-Alanine <=> 8-Amino-7-oxononanoate + Acyl-carrier protein + CO2 (R10124, EC 2.3.1.47). Catalysed by 8-amino-7-oxononanoate synthase: AOC05_12105.
2. New starting compound: Pimeloyl-CoA => 8-Amino-7-oxononanoate. Pimeloyl-CoA + L-Alanine <=> 8-Amino-7-oxononanoate + CoA + CO2 (R03210, EC 2.3.1.47). Catalysed by 8-amino-7-oxononanoate synthase: AOC05_12105.
3. 8-Amino-7-oxononanoate => 7,8-Diaminononanoate. S-Adenosyl-L-methionine + 8-Amino-7-oxononanoate <=> S-Adenosyl-4-methylthio-2-oxobutanoate + 7,8-Diaminononanoate (R03231, EC 2.6.1.62). Catalysed by adenosylmethionine---8-amino-7-oxononanoate aminotransferase: AOC05_12110.
4. 7,8-Diaminononanoate => Dethiobiotin. ATP + 7,8-Diaminononanoate + CO2 <=> ADP + Orthophosphate + Dethiobiotin (R03182, EC 6.3.3.3). Catalysed by dethiobiotin synthetase: AOC05_12095.
5. Dethiobiotin => Biotin. Dethiobiotin + Sulfur donor + 2 S-Adenosyl-L-methionine + 2 e- + 2 H+ <=> Biotin + 2 L-Methionine + 2 5'-Deoxyadenosine (R01078, EC 2.8.1.6). Catalysed by biotin synthase: AOC05_12115.

[Adenine ribonucleotide biosynthesis, IMP => ADP,ATP (module M00049, complete in this genome)]
1. IMP => N6-(1,2-Dicarboxyethyl)-AMP. GTP + IMP + L-Aspartate <=> GDP + Orthophosphate + N6-(1,2-Dicarboxyethyl)-AMP (R01135, EC 6.3.4.4). Catalysed by adenylosuccinate synthase: AOC05_16890.
2. N6-(1,2-Dicarboxyethyl)-AMP => AMP. N6-(1,2-Dicarboxyethyl)-AMP <=> Fumarate + AMP (R01083, EC 4.3.2.2). Catalysed by adenylosuccinate lyase: AOC05_14985.
3. AMP => ADP. ATP + AMP <=> 2 ADP (R00127, EC 2.7.4.3). Catalysed by adenylate kinase: AOC05_12705.
4. ADP => ATP. ATP + NDP <=> ADP + Nucleoside triphosphate (R00331, EC 2.7.4.6). Catalysed by nucleoside-diphosphate kinase: AOC05_08000.

[Lipoic acid biosynthesis, plants and bacteria, octanoyl-ACP => dihydrolipoyl-E2/H (module M00881, complete in this genome)]
1. Octanoyl-[acp] => [Lipoyl-carrier protein E2]-N6-octanoyl-L-lysine. Octanoyl-[acp] + Lipoyl-carrier protein E2 <=> [Lipoyl-carrier protein E2]-N6-octanoyl-L-lysine + Acyl-carrier protein (R12427, EC 2.3.1.181). Catalysed by lipoyl(octanoyl) transferase: AOC05_05135.
2. [Lipoyl-carrier protein E2]-N6-octanoyl-L-lysine => Enzyme N6-(dihydrolipoyl)lysine. [Lipoyl-carrier protein E2]-N6-octanoyl-L-lysine + [Fe-S] cluster scaffold protein carrying a [4Fe-4S]2+ cluster + 2 S-Adenosyl-L-methionine + 2 Reduced [2Fe-2S] ferredoxin + 8 H+ <=> Enzyme N6-(dihydrolipoyl)lysine + [Fe-S] cluster scaffold protein + 2 Hydrogen sulfide + 4 Fe2+ + 2 L-Methionine + 2 5'-Deoxyadenosine + 2 Oxidized [2Fe-2S] ferredoxin (R12423, EC 2.8.1.8). Catalysed by lipoyl synthase: AOC05_05130, AOC05_12250.
3. From the substrate of step 1: Octanoyl-[acp] => [Glycine cleavage system H]-N6-octanoyl-L-lysine. Octanoyl-[acp] + Glycine cleavage system H <=> [Glycine cleavage system H]-N6-octanoyl-L-lysine + Acyl-carrier protein (R12428, EC 2.3.1.181). Catalysed by lipoyl(octanoyl) transferase: AOC05_05135.
4. [Glycine cleavage system H]-N6-octanoyl-L-lysine => Dihydrolipoylprotein. [Glycine cleavage system H]-N6-octanoyl-L-lysine + [Fe-S] cluster scaffold protein carrying a [4Fe-4S]2+ cluster + 2 S-Adenosyl-L-methionine + 2 Reduced [2Fe-2S] ferredoxin + 8 H+ <=> Dihydrolipoylprotein + [Fe-S] cluster scaffold protein + 2 Hydrogen sulfide + 4 Fe2+ + 2 L-Methionine + 2 5'-Deoxyadenosine + 2 Oxidized [2Fe-2S] ferredoxin (R12424, EC 2.8.1.8). Catalysed by lipoyl synthase: AOC05_05130, AOC05_12250.

[Heme biosynthesis, plants and bacteria, glutamate => heme (module M00121, partly present)]
1. L-Glutamate => L-Glutamyl-tRNA(Glu). tRNA(Glu) + L-Glutamate + ATP <=> L-Glutamyl-tRNA(Glu) + Diphosphate + AMP (R05578, EC 6.1.1.17). Catalysed by glutamyl-tRNA synthetase: AOC05_09565.
2. L-Glutamyl-tRNA(Glu) => (S)-4-Amino-5-oxopentanoate. Reaction R04109. No gene is listed for this step.
3. (S)-4-Amino-5-oxopentanoate => 5-Aminolevulinate. 5-Aminolevulinate <=> (S)-4-Amino-5-oxopentanoate (R02272, EC 5.4.3.8). Catalysed by glutamate-1-semialdehyde 2,1-aminomutase: AOC05_11500.
4. 5-Aminolevulinate => Porphobilinogen. 2 5-Aminolevulinate <=> Porphobilinogen + 2 H2O (R00036, EC 4.2.1.24). Catalysed by porphobilinogen synthase: AOC05_11505.
5. Porphobilinogen => Hydroxymethylbilane. 4 Porphobilinogen + H2O <=> Hydroxymethylbilane + 4 Ammonia (R00084, EC 2.5.1.61). Catalysed by hydroxymethylbilane synthase: AOC05_11515.
6. Hydroxymethylbilane => Uroporphyrinogen III. Hydroxymethylbilane <=> Uroporphyrinogen III + H2O (R03165, EC 4.2.1.75). Catalysed by uroporphyrinogen-III synthase: AOC05_11510.
7. Uroporphyrinogen III => Coproporphyrinogen III. Uroporphyrinogen III <=> Coproporphyrinogen III + 4 CO2 (R03197, EC 4.1.1.37). Catalysed by uroporphyrinogen decarboxylase: AOC05_11535.
8. Coproporphyrinogen III => Protoporphyrinogen IX. Reaction R03220 or R06895. No gene is listed for this step.
9. Protoporphyrinogen IX => Protoporphyrin. Protoporphyrinogen IX + 3 Oxygen <=> Protoporphyrin + 3 Hydrogen peroxide (R03222, EC 1.3.3.4). Catalysed by protoporphyrinogen/coproporphyrinogen III oxidase: AOC05_11530.
10. Protoporphyrin => Heme. Protoporphyrin + Fe2+ <=> Heme + 2 H+ (R00310, EC 4.98.1.1). Catalysed by protoporphyrin/coproporphyrin ferrochelatase: AOC05_11520.

[Menaquinone biosynthesis, chorismate (+ polyprenyl-PP) => menaquinol (module M00116, partly present)]
1. Chorismate <=> Isochorismate (R01717, EC 5.4.4.2). Catalysed by menaquinone-specific isochorismate synthase: AOC05_13570.
2. Isochorismate => 2-Succinyl-5-enolpyruvyl-6-hydroxy-3-cyclohexene-1-carboxylate. Isochorismate + 2-Oxoglutarate <=> 2-Succinyl-5-enolpyruvyl-6-hydroxy-3-cyclohexene-1-carboxylate + CO2 (R08165, EC 2.2.1.9). Catalysed by 2-succinyl-5-enolpyruvyl-6-hydroxy-3-cyclohexene-1-carboxylate synthase: AOC05_13590.
3. 2-Succinyl-5-enolpyruvyl-6-hydroxy-3-cyclohexene-1-carboxylate => (1R,6R)-6-Hydroxy-2-succinylcyclohexa-2,4-diene-1-carboxylate. Reaction R08166. No gene is listed for this step.
4. (1R,6R)-6-Hydroxy-2-succinylcyclohexa-2,4-diene-1-carboxylate => 2-Succinylbenzoate. 2-Succinylbenzoate + H2O <=> (1R,6R)-6-Hydroxy-2-succinylcyclohexa-2,4-diene-1-carboxylate (R04031, EC 4.2.1.113). Catalysed by o-succinylbenzoate synthase: AOC05_13595.
5. 2-Succinylbenzoate => 2-Succinylbenzoyl-CoA. ATP + 2-Succinylbenzoate + CoA <=> AMP + Diphosphate + 2-Succinylbenzoyl-CoA (R04030, EC 6.2.1.26). Catalysed by o-succinylbenzoate---CoA ligase: AOC05_13820.
6. 2-Succinylbenzoyl-CoA => 1,4-Dihydroxy-2-naphthoyl-CoA. 2-Succinylbenzoyl-CoA <=> 1,4-Dihydroxy-2-naphthoyl-CoA + H2O (R07263, EC 4.1.3.36). Catalysed by naphthoate synthase: AOC05_13815.
7. 1,4-Dihydroxy-2-naphthoyl-CoA => 1,4-Dihydroxy-2-naphthoate. Reaction R07262. No gene is listed for this step.
8. 1,4-Dihydroxy-2-naphthoate + all-trans-Polyprenyl diphosphate => Demethylmenaquinol. all-trans-Polyprenyl diphosphate + 1,4-Dihydroxy-2-naphthoate <=> Demethylmenaquinol + Diphosphate + CO2 (R10757, EC 2.5.1.74). Catalysed by 1,4-dihydroxy-2-naphthoate polyprenyltransferase: AOC05_13825.
9. Demethylmenaquinol => Menaquinol. Demethylmenaquinol + S-Adenosyl-L-methionine <=> Menaquinol + S-Adenosyl-L-homocysteine (R09736, EC 2.1.1.163). Catalysed by demethylmenaquinone methyltransferase / 2-methoxy-6-polyprenyl-1,4-benzoquinol methylase: AOC05_13565, AOC05_14250.

[Siroheme biosynthesis, glutamyl-tRNA => siroheme (module M00846, partly present)]
1. L-Glutamyl-tRNA(Glu) => (S)-4-Amino-5-oxopentanoate. Reaction R04109. No gene is listed for this step.
2. (S)-4-Amino-5-oxopentanoate => 5-Aminolevulinate. Reaction R02272 (AOC05_11500), as in step 3 of module M00121.
3. 5-Aminolevulinate => Porphobilinogen. Reaction R00036 (AOC05_11505), as in step 4 of module M00121.
4. Porphobilinogen => Hydroxymethylbilane. Reaction R00084 (AOC05_11515), as in step 5 of module M00121.
5. Hydroxymethylbilane => Uroporphyrinogen III. Reaction R03165 (AOC05_11510), as in step 6 of module M00121.
6. Uroporphyrinogen III => Precorrin 2. 2 S-Adenosyl-L-methionine + Uroporphyrinogen III <=> 2 S-Adenosyl-L-homocysteine + Precorrin 2 (R03194, EC 2.1.1.107). Catalysed by uroporphyrin-III C-methyltransferase / precorrin-2 dehydrogenase / sirohydrochlorin ferrochelatase: AOC05_13435.
7. Precorrin 2 => Sirohydrochlorin. Precorrin 2 + NAD+ <=> Sirohydrochlorin + NADH + H+ (R03947, EC 1.3.1.76). Catalysed by uroporphyrin-III C-methyltransferase / precorrin-2 dehydrogenase / sirohydrochlorin ferrochelatase: AOC05_13435.
8. Sirohydrochlorin => Siroheme. Siroheme + 2 H+ <=> Fe2+ + Sirohydrochlorin (R02864, EC 4.99.1.4). Catalysed by uroporphyrin-III C-methyltransferase / precorrin-2 dehydrogenase / sirohydrochlorin ferrochelatase: AOC05_13435.

[Heme biosynthesis, bacteria, glutamyl-tRNA => coproporphyrin III => heme (module M00926, partly present)]
1. L-Glutamyl-tRNA(Glu) => (S)-4-Amino-5-oxopentanoate. Reaction R04109. No gene is listed for this step.
2. (S)-4-Amino-5-oxopentanoate => 5-Aminolevulinate. Reaction R02272 (AOC05_11500), as in step 3 of module M00121.
3. 5-Aminolevulinate => Porphobilinogen. Reaction R00036 (AOC05_11505), as in step 4 of module M00121.
4. Porphobilinogen => Hydroxymethylbilane. Reaction R00084 (AOC05_11515), as in step 5 of module M00121.
5. Hydroxymethylbilane => Uroporphyrinogen III. Reaction R03165 (AOC05_11510), as in step 6 of module M00121.
6. Uroporphyrinogen III => Coproporphyrinogen III. Reaction R03197 (AOC05_11535), as in step 7 of module M00121.
7. Coproporphyrinogen III => Coproporphyrin III. Coproporphyrinogen III + 3 Oxygen <=> Coproporphyrin III + 3 Hydrogen peroxide (R04178, EC 1.3.3.15). Catalysed by protoporphyrinogen/coproporphyrinogen III oxidase: AOC05_11530.
8. Coproporphyrin III => Fe-coproporphyrin III. Fe-coproporphyrin III + 2 H+ <=> Coproporphyrin III + Fe2+ (R11329, EC 4.99.1.9). Catalysed by protoporphyrin/coproporphyrin ferrochelatase: AOC05_11520.
9. Fe-coproporphyrin III => Heme. Reaction R11522. No gene is listed for this step.

[De novo pyrimidine biosynthesis, glutamine (+ PRPP) => UMP (module M00051, partly present)]
1. L-Glutamine => Carbamoyl phosphate. 2 ATP + L-Glutamine + HCO3- + H2O <=> 2 ADP + Orthophosphate + L-Glutamate + Carbamoyl phosphate (R00575, EC 6.3.5.5). Catalysed by carbamoyl-phosphate synthase large subunit: carB (AOC05_07495); carbamoyl-phosphate synthase small subunit: AOC05_07500.
2. Carbamoyl phosphate => N-Carbamoyl-L-aspartate. Carbamoyl phosphate + L-Aspartate <=> Orthophosphate + N-Carbamoyl-L-aspartate (R01397, EC 2.1.3.2). Catalysed by aspartate carbamoyltransferase catalytic subunit: AOC05_07515.
3. N-Carbamoyl-L-aspartate => (S)-Dihydroorotate. (S)-Dihydroorotate + H2O <=> N-Carbamoyl-L-aspartate (R01993, EC 3.5.2.3). Catalysed by dihydroorotase: AOC05_07510.
4. (S)-Dihydroorotate => Orotate. (S)-Dihydroorotate + Quinone <=> Orotate + Hydroquinone (R01868, EC 1.3.5.2). Catalysed by dihydroorotate dehydrogenase: AOC05_07260.
5. Orotate + 5-Phospho-alpha-D-ribose 1-diphosphate => Orotidine 5'-phosphate. Orotidine 5'-phosphate + Diphosphate <=> Orotate + 5-Phospho-alpha-D-ribose 1-diphosphate (R01870, EC 2.4.2.10). Catalysed by orotate phosphoribosyltransferase: AOC05_16815.
6. Orotidine 5'-phosphate => UMP. Orotidine 5'-phosphate <=> UMP + CO2 (R00965, EC 4.1.1.23). Catalysed by orotidine-5'-phosphate decarboxylase: AOC05_07490.

[NAD biosynthesis, tryptophan => quinolinate => NAD (module M00912, partly present)]
1. L-Tryptophan => L-Formylkynurenine. L-Tryptophan + Oxygen <=> L-Formylkynurenine (R00678, EC 1.13.11.11). Catalysed by tryptophan 2,3-dioxygenase: AOC05_17575.
2. L-Formylkynurenine => L-Kynurenine. Reaction R01959. No gene is listed for this step.
3. L-Kynurenine => 3-Hydroxy-L-kynurenine. Reaction R01960. No gene is listed for this step.
4. 3-Hydroxy-L-kynurenine => 3-Hydroxyanthranilate. 3-Hydroxy-L-kynurenine + H2O <=> 3-Hydroxyanthranilate + L-Alanine (R02668, EC 3.7.1.3). Catalysed by kynureninase: AOC05_17085.
5. 3-Hydroxyanthranilate => 2-Amino-3-carboxymuconate semialdehyde. Reaction R02665. No gene is listed for this step.
6. 2-Amino-3-carboxymuconate semialdehyde => Quinolinate. Quinolinate + H2O <=> 2-Amino-3-carboxymuconate semialdehyde (R04293). Non-enzymatic.
7. Quinolinate => Nicotinate D-ribonucleotide. Nicotinate D-ribonucleotide + Diphosphate + CO2 <=> Quinolinate + 5-Phospho-alpha-D-ribose 1-diphosphate (R03348, EC 2.4.2.19). Catalysed by nicotinate-nucleotide pyrophosphorylase (carboxylating): AOC05_09880.
8. Nicotinate D-ribonucleotide => Deamino-NAD+. ATP + Nicotinate D-ribonucleotide <=> Diphosphate + Deamino-NAD+ (R03005, EC 2.7.7.18). Catalysed by nicotinate-nucleotide adenylyltransferase: AOC05_07950.
9. Deamino-NAD+ => NAD+. ATP + Deamino-NAD+ + Ammonia <=> AMP + Diphosphate + NAD+ (R00189, EC 6.3.1.5). Catalysed by NAD+ synthase: AOC05_16770.

[Thiamine biosynthesis, prokaryotes, AIR (+ DXP/glycine) => TMP/TPP (module M00895, partly present)]
1. Sulfur-carrier protein => Adenylyl-[sulfur-carrier protein]. Reaction R07459. No gene is listed for this step.
2. Adenylyl-[sulfur-carrier protein] => Thiocarboxy-[sulfur-carrier protein]. Reaction R07461. No gene is listed for this step.
3. New starting compound: Glycine => Iminoglycine. Glycine + Oxygen <=> Iminoglycine + Hydrogen peroxide (R07463, EC 1.4.3.19). Catalysed by glycine oxidase: AOC05_11585.
4. 1-Deoxy-D-xylulose 5-phosphate + Iminoglycine + Thiocarboxy-[sulfur-carrier protein] => 2-[(2R,5Z)-2-Carboxy-4-methylthiazol-5(2H)-ylidene]ethyl phosphate. 1-Deoxy-D-xylulose 5-phosphate + Iminoglycine + Thiocarboxy-[sulfur-carrier protein] <=> 2-[(2R,5Z)-2-Carboxy-4-methylthiazol-5(2H)-ylidene]ethyl phosphate + Sulfur-carrier protein + 2 H2O (R10247, EC 2.8.1.10). Catalysed by thiazole synthase: AOC05_11575.
5. 2-[(2R,5Z)-2-Carboxy-4-methylthiazol-5(2H)-ylidene]ethyl phosphate => 2-(2-Carboxy-4-methylthiazol-5-yl)ethyl phosphate. Reaction R09977. No gene is listed for this step.
6. New starting compound: Aminoimidazole ribotide => 4-Amino-2-methyl-5-(phosphooxymethyl)pyrimidine. Reaction R03472. No gene is listed for this step.
7. 4-Amino-2-methyl-5-(phosphooxymethyl)pyrimidine => 4-Amino-5-hydroxymethyl-2-methylpyrimidine diphosphate. ATP + 4-Amino-2-methyl-5-(phosphooxymethyl)pyrimidine <=> ADP + 4-Amino-5-hydroxymethyl-2-methylpyrimidine diphosphate (R04509, EC 2.7.4.7). Catalysed by hydroxymethylpyrimidine/phosphomethylpyrimidine kinase: AOC05_07985.
8. 4-Amino-5-hydroxymethyl-2-methylpyrimidine diphosphate + 2-(2-Carboxy-4-methylthiazol-5-yl)ethyl phosphate => Thiamin monophosphate. 4-Amino-5-hydroxymethyl-2-methylpyrimidine diphosphate + 2-(2-Carboxy-4-methylthiazol-5-yl)ethyl phosphate <=> Thiamin monophosphate + Diphosphate + CO2 (R10712, EC 2.5.1.3). Catalysed by thiamine-phosphate pyrophosphorylase: AOC05_11590.
9. Thiamin monophosphate => Thiamin diphosphate. ATP + Thiamin monophosphate <=> ADP + Thiamin diphosphate (R00617, EC 2.7.4.16). Catalysed by thiamine-monophosphate kinase: AOC05_09460.

[Molybdenum cofactor biosynthesis, GTP => molybdenum cofactor (module M00880, partly present)]
1. GTP => (8S)-3',8-Cyclo-7,8-dihydroguanosine 5'-triphosphate. GTP + S-Adenosyl-L-methionine + Reduced acceptor <=> (8S)-3',8-Cyclo-7,8-dihydroguanosine 5'-triphosphate + 5'-Deoxyadenosine + L-Methionine + Acceptor (R09394, EC 4.1.99.22). Catalysed by GTP 3',8-cyclase: AOC05_02070, AOC05_03885.
2. (8S)-3',8-Cyclo-7,8-dihydroguanosine 5'-triphosphate => Precursor Z. (8S)-3',8-Cyclo-7,8-dihydroguanosine 5'-triphosphate + H2O <=> Precursor Z + Diphosphate (R11372, EC 4.6.1.17). Catalysed by cyclic pyranopterin monophosphate synthase: AOC05_03900.
3. Precursor Z => Molybdopterin. Precursor Z + 2 Thiocarboxy-[sulfur-carrier protein] <=> Molybdopterin + 2 Sulfur-carrier protein (R09395, EC 2.8.1.12). Catalysed by molybdopterin synthase catalytic subunit: AOC05_03910.
4. Molybdopterin => Adenylated molybdopterin. Reaction R09726. No gene is listed for this step.
5. Adenylated molybdopterin => Molybdoenzyme molybdenum cofactor. Adenylated molybdopterin + Molybdate <=> Molybdoenzyme molybdenum cofactor + AMP + H2O (R09735, EC 2.10.1.1). Catalysed by molybdopterin molybdotransferase: AOC05_03895.

[C1-unit interconversion, prokaryotes (module M00140, partly present)]
1. Tetrahydrofolate => 5,10-Methylenetetrahydrofolate. 5,10-Methylenetetrahydrofolate + Glycine + H2O <=> Tetrahydrofolate + L-Serine (R00945, EC 2.1.2.1). Catalysed by glycine hydroxymethyltransferase: AOC05_01765, AOC05_02220, AOC05_12260.
2. 5,10-Methylenetetrahydrofolate <=> 5,10-Methenyltetrahydrofolate. 5,10-Methylenetetrahydrofolate + NADP+ <=> 5,10-Methenyltetrahydrofolate + NADPH (R01220, EC 1.5.1.5). Catalysed by methylenetetrahydrofolate dehydrogenase (NADP+) / methenyltetrahydrofolate cyclohydrolase: AOC05_02225.
3. 5,10-Methenyltetrahydrofolate <=> 10-Formyltetrahydrofolate. 5,10-Methenyltetrahydrofolate + H2O <=> 10-Formyltetrahydrofolate + H+ (R01655, EC 3.5.4.9). Catalysed by methylenetetrahydrofolate dehydrogenase (NADP+) / methenyltetrahydrofolate cyclohydrolase: AOC05_02225.
4. 10-Formyltetrahydrofolate => Tetrahydrofolate. Reaction R00943. No gene is listed for this step.

[Further reactions]
* Malonyl-[acp] methyl ester => 3-Ketoglutaryl-[acp] methyl ester. Malonyl-[acp] methyl ester + Malonyl-[acyl-carrier protein] <=> 3-Ketoglutaryl-[acp] methyl ester + CO2 + Acyl-carrier protein (R10115, EC 2.3.1.179). Catalysed by 3-oxoacyl-[acyl-carrier-protein] synthase II: AOC05_09200.
* 3-Ketoglutaryl-[acp] methyl ester => 3-Hydroxyglutaryl-[acp] methyl ester. 3-Ketoglutaryl-[acp] methyl ester + NADPH + H+ <=> 3-Hydroxyglutaryl-[acp] methyl ester + NADP+ (R10116, EC 1.1.1.100). Catalysed by 3-oxoacyl-[acyl-carrier protein] reductase: AOC05_06725, AOC05_06825, fabG (AOC05_12125), AOC05_13170.
* Glutaryl-[acp] methyl ester => 3-Ketopimeloyl-[acp] methyl ester. Glutaryl-[acp] methyl ester + Malonyl-[acyl-carrier protein] <=> 3-Ketopimeloyl-[acp] methyl ester + CO2 + Acyl-carrier protein (R10119, EC 2.3.1.179). Catalysed by 3-oxoacyl-[acyl-carrier-protein] synthase II: AOC05_09200.
* 3-Ketopimeloyl-[acp] methyl ester => 3-Hydroxypimeloyl-[acp] methyl ester. 3-Ketopimeloyl-[acp] methyl ester + NADPH + H+ <=> 3-Hydroxypimeloyl-[acp] methyl ester + NADP+ (R10120, EC 1.1.1.100). Catalysed by 3-oxoacyl-[acyl-carrier protein] reductase: AOC05_06725, AOC05_06825, fabG, AOC05_13170.
* GTP => 2,5-Diamino-6-(5-phospho-D-ribosylamino)pyrimidin-4(3H)-one. GTP + 4 H2O <=> Formate + 2,5-Diamino-6-(5-phospho-D-ribosylamino)pyrimidin-4(3H)-one + 2 Orthophosphate (R00425, EC 3.5.4.25). Catalysed by GTP cyclohydrolase II: AOC05_05515.
* 2,5-Diamino-6-(5-phospho-D-ribosylamino)pyrimidin-4(3H)-one => 5-Amino-6-(5'-phosphoribosylamino)uracil. 2,5-Diamino-6-(5-phospho-D-ribosylamino)pyrimidin-4(3H)-one + H2O <=> 5-Amino-6-(5'-phosphoribosylamino)uracil + Ammonia (R03459, EC 3.5.4.26). Catalysed by diaminohydroxyphosphoribosylaminopyrimidine deaminase / 5-amino-6-(5-phosphoribosylamino)uracil reductase: AOC05_05500.
* 5-Amino-6-(5'-phosphoribosylamino)uracil => 5-Amino-6-(5'-phospho-D-ribitylamino)uracil. 5-Amino-6-(5'-phospho-D-ribitylamino)uracil + NADP+ <=> 5-Amino-6-(5'-phosphoribosylamino)uracil + NADPH + H+ (R03458, EC 1.1.1.193). Catalysed by diaminohydroxyphosphoribosylaminopyrimidine deaminase / 5-amino-6-(5-phosphoribosylamino)uracil reductase: AOC05_05500.
* 5-Amino-6-(1-D-ribitylamino)uracil + L-3,4-Dihydroxybutan-2-one 4-phosphate => 6,7-Dimethyl-8-(D-ribityl)lumazine. 5-Amino-6-(1-D-ribitylamino)uracil + L-3,4-Dihydroxybutan-2-one 4-phosphate <=> 6,7-Dimethyl-8-(D-ribityl)lumazine + 2 H2O + Orthophosphate (R04457, EC 2.5.1.78). Catalysed by 6,7-dimethyl-8-ribityllumazine synthase: AOC05_05520.
* 6,7-Dimethyl-8-(D-ribityl)lumazine => Riboflavin. 2 6,7-Dimethyl-8-(D-ribityl)lumazine <=> Riboflavin + 5-Amino-6-(1-D-ribitylamino)uracil (R00066, EC 2.5.1.9). Catalysed by riboflavin synthase: AOC05_05505.
* Riboflavin => FMN. ATP + Riboflavin <=> ADP + FMN (R00549, EC 2.7.1.26). Catalysed by riboflavin kinase / FMN adenylyltransferase: AOC05_03840.
* FMN => FAD. ATP + FMN <=> Diphosphate + FAD (R00161, EC 2.7.7.2). Catalysed by riboflavin kinase / FMN adenylyltransferase: AOC05_03840.
* 2-Methoxy-6-all-trans-polyprenyl-1,4-benzoquinol => 5-Methoxy-2-methyl-3-(all-trans-polyprenyl)benzene-1,4-diol. S-Adenosyl-L-methionine + 2-Methoxy-6-all-trans-polyprenyl-1,4-benzoquinol <=> S-Adenosyl-L-homocysteine + 5-Methoxy-2-methyl-3-(all-trans-polyprenyl)benzene-1,4-diol (R09737, EC 2.1.1.201). Catalysed by demethylmenaquinone methyltransferase / 2-methoxy-6-polyprenyl-1,4-benzoquinol methylase: AOC05_13565, AOC05_14250.
* Cob(II)yrinate a,c diamide => Adenosyl cobyrinate a,c diamide. 2 ATP + 2 Cob(II)yrinate a,c diamide + [Reduced NADPH---hemoprotein reductase] <=> 2 Triphosphate + 2 Adenosyl cobyrinate a,c diamide + [Oxidized NADPH---hemoprotein reductase] (R12184, EC 2.5.1.17). Catalysed by cob(I)alamin adenosyltransferase: AOC05_14980.
* D-Fructose 6-phosphate => D-Mannose 6-phosphate. D-Mannose 6-phosphate <=> D-Fructose 6-phosphate (R00772, EC 5.3.1.8). Catalysed by mannose-6-phosphate isomerase: AOC05_02565.
* 7,8-Dihydroneopterin => 6-(Hydroxymethyl)-7,8-dihydropterin. 7,8-Dihydroneopterin <=> Glycolaldehyde + 6-(Hydroxymethyl)-7,8-dihydropterin (R03504, EC 4.1.2.25). Catalysed by 7,8-dihydroneopterin aldolase/epimerase/oxygenase: AOC05_16285.
* 6-(Hydroxymethyl)-7,8-dihydropterin => Dihydropteroate. 6-(Hydroxymethyl)-7,8-dihydropterin + 4-Aminobenzoate <=> Dihydropteroate + H2O (R03066, EC 2.5.1.15). Catalysed by dihydropteroate synthase: AOC05_11015, AOC05_16280.
* 6-Hydroxymethyl-7,8-dihydropterin diphosphate => Dihydropteroate. 6-Hydroxymethyl-7,8-dihydropterin diphosphate + 4-Aminobenzoate <=> Diphosphate + Dihydropteroate (R03067, EC 2.5.1.15). Catalysed by dihydropteroate synthase: AOC05_11015, AOC05_16280.
* Dihydropteroate => Dihydrofolate. ATP + Dihydropteroate + L-Glutamate <=> ADP + Orthophosphate + Dihydrofolate (R02237, EC 6.3.2.12, 6.3.2.17). Catalysed by dihydrofolate synthase / folylpolyglutamate synthase: AOC05_08010.
* Dihydrofolate <=> Tetrahydrofolate. Tetrahydrofolate + NAD+ <=> Dihydrofolate + NADH + H+ (R00936, EC 1.5.1.3). Catalysed by dihydrofolate reductase: AOC05_13015.
* Dihydrofolate <=> Tetrahydrofolate. Tetrahydrofolate + NADP+ <=> Dihydrofolate + NADPH + H+ (R00939, EC 1.5.1.3). Catalysed by dihydrofolate reductase: AOC05_13015.
* D-Glucose 1-phosphate => UDP-glucose. UTP + D-Glucose 1-phosphate <=> Diphosphate + UDP-glucose (R00289, EC 2.7.7.9). Catalysed by UTP--glucose-1-phosphate uridylyltransferase: AOC05_12380.
* 2-Oxo-3-hydroxy-4-phosphobutanoate <=> O-Phospho-4-hydroxy-L-threonine. O-Phospho-4-hydroxy-L-threonine + 2-Oxoglutarate <=> 2-Oxo-3-hydroxy-4-phosphobutanoate + L-Glutamate (R05085, EC 2.6.1.52). Catalysed by phosphoserine aminotransferase: AOC05_01555.
* Iminoaspartate => Quinolinate. Quinolinate + 2 H2O + Orthophosphate <=> Iminoaspartate + Glycerone phosphate (R04292, EC 2.5.1.72). Catalysed by quinolinate synthase: AOC05_09890.
* 3-Aminopropanal => beta-Alanine. 3-Aminopropanal + NAD+ + H2O <=> beta-Alanine + NADH + H+ (R00904, EC 1.2.1.3). Catalysed by aldehyde dehydrogenase (NAD+): AOC05_00390, AOC05_00435, AOC05_00910, AOC05_01330, AOC05_07845.
* 8-Amino-7-(carboxyamino)nonanoate => Dethiobiotin. 8-Amino-7-(carboxyamino)nonanoate + ATP <=> Dethiobiotin + ADP + Orthophosphate (R12934, EC 6.3.3.3). Catalysed by dethiobiotin synthetase: AOC05_12095.
* Dihydrolipoylprotein => Enzyme N6-(dihydrolipoyl)lysine. Dihydrolipoylprotein + Lipoyl-carrier protein E2 <=> Glycine cleavage system H + Enzyme N6-(dihydrolipoyl)lysine (R12432, EC 2.3.1.204). Catalysed by lipoyl-[GcvH]:protein N-lipoyltransferase: AOC05_07780.
* D-Ribose 5-phosphate + D-Glyceraldehyde 3-phosphate + L-Glutamine => Pyridoxal phosphate. D-Ribose 5-phosphate + D-Glyceraldehyde 3-phosphate + L-Glutamine <=> Pyridoxal phosphate + L-Glutamate + 3 H2O + Orthophosphate (R10089, EC 4.3.3.6). Catalysed by pyridoxal 5'-phosphate synthase pdxS subunit: AOC05_07715; pyridoxal 5'-phosphate synthase pdxT subunit: AOC05_07685.
* Chorismate => 4-Amino-4-deoxychorismate. Chorismate + L-Glutamine <=> 4-Amino-4-deoxychorismate + L-Glutamate (R01716, EC 2.6.1.85). Catalysed by para-aminobenzoate synthetase component II: AOC05_15525; para-aminobenzoate synthetase: AOC05_14410.
* 4-Amino-4-deoxychorismate => 4-Aminobenzoate. 4-Amino-4-deoxychorismate <=> 4-Aminobenzoate + Pyruvate (R05553, EC 4.1.3.38). Catalysed by 4-amino-4-deoxychorismate lyase: AOC05_14425.
* Heme => Heme O. Heme + H2O + trans,trans-Farnesyl diphosphate <=> Heme O + Diphosphate (R07411, EC 2.5.1.141). Catalysed by heme o synthase: AOC05_06625.
* Heme O => Heme A. Heme O + H2O + 2 Acceptor <=> Heme A + 2 Reduced acceptor (R07412, EC 1.17.99.9). Catalysed by heme a synthase: AOC05_06630.
* GTP => 7,8-Dihydroneopterin 3'-triphosphate. GTP + H2O <=> 7,8-Dihydroneopterin 3'-triphosphate + Formate (R00424, EC 3.5.4.16). Catalysed by GTP cyclohydrolase IA: AOC05_11005, AOC05_16275.
* 4-Methyl-5-(2-phosphooxyethyl)thiazole + 4-Amino-5-hydroxymethyl-2-methylpyrimidine diphosphate => Thiamin monophosphate. 4-Amino-5-hydroxymethyl-2-methylpyrimidine diphosphate + 4-Methyl-5-(2-phosphooxyethyl)thiazole <=> Diphosphate + Thiamin monophosphate (R03223, EC 2.5.1.3). Catalysed by thiamine-phosphate pyrophosphorylase: AOC05_11590.
* Dihydrofolate <=> Folate. Dihydrofolate + NAD+ <=> Folate + NADH + H+ (R02235, EC 1.5.1.3). Catalysed by dihydrofolate reductase: AOC05_13015.
* Folate => Tetrahydrofolate. Tetrahydrofolate + 2 NAD+ <=> Folate + 2 NADH + 2 H+ (R00937, EC 1.5.1.3). Catalysed by dihydrofolate reductase: AOC05_13015.
* Tetrahydrofolate <=> THF-L-glutamate. ATP + Tetrahydrofolate + L-Glutamate <=> ADP + Orthophosphate + THF-L-glutamate (R00942, EC 6.3.2.17). Catalysed by dihydrofolate synthase / folylpolyglutamate synthase: AOC05_08010.
* Folate => Tetrahydrofolate. Tetrahydrofolate + 2 NADP+ <=> Folate + 2 NADPH + 2 H+ (R00940, EC 1.5.1.3). Catalysed by dihydrofolate reductase: AOC05_13015.
* Dihydrofolate <=> Folate. Dihydrofolate + NADP+ <=> Folate + NADPH + H+ (R02236, EC 1.5.1.3). Catalysed by dihydrofolate reductase: AOC05_13015.
* 4-Amino-5-hydroxymethyl-2-methylpyrimidine => 4-Amino-2-methyl-5-(phosphooxymethyl)pyrimidine. ATP + 4-Amino-5-hydroxymethyl-2-methylpyrimidine <=> ADP + 4-Amino-2-methyl-5-(phosphooxymethyl)pyrimidine (R03471, EC 2.7.1.49). Catalysed by hydroxymethylpyrimidine/phosphomethylpyrimidine kinase: AOC05_07985.
* Enzyme N6-(dihydrolipoyl)lysine <=> Enzyme N6-(lipoyl)lysine. Enzyme N6-(dihydrolipoyl)lysine + NAD+ <=> Enzyme N6-(lipoyl)lysine + NADH + H+ (R07618, EC 1.8.1.4). Catalysed by dihydrolipoyl dehydrogenase: AOC05_05165.
* Pyridoxal <=> Pyridoxal phosphate. ATP + Pyridoxal <=> ADP + Pyridoxal phosphate (R00174, EC 2.7.1.35). Catalysed by pyridoxine kinase: AOC05_16465.
* L-Methionine => S-Adenosyl-L-methionine. Orthophosphate + Diphosphate + S-Adenosyl-L-methionine <=> ATP + L-Methionine + H2O (R00177, EC 2.5.1.6). Catalysed by S-adenosylmethionine synthetase: AOC05_07465.
* Nicotinamide => Nicotinate. Nicotinamide + H2O <=> Nicotinate + Ammonia (R01268, EC 3.5.1.19). Catalysed by nicotinamidase/pyrazinamidase: AOC05_10030.
* Nicotinate => Nicotinate D-ribonucleotide. Nicotinate D-ribonucleotide + Diphosphate + ADP + Orthophosphate <=> Nicotinate + 5-Phospho-alpha-D-ribose 1-diphosphate + ATP + H2O + H+ (R01724, EC 6.3.4.21). Catalysed by nicotinate phosphoribosyltransferase: AOC05_10025.
* Cob(I)alamin => Cobamide coenzyme. ATP + Cob(I)alamin <=> Triphosphate + Cobamide coenzyme (R01492, EC 2.5.1.17). Catalysed by cob(I)alamin adenosyltransferase: AOC05_14980.
* Pyridoxine <=> Pyridoxine phosphate. ATP + Pyridoxine <=> ADP + Pyridoxine phosphate (R01909, EC 2.7.1.35). Catalysed by pyridoxine kinase: AOC05_16465.
* L-Cysteine => [Enzyme]-S-sulfanylcysteine. [Enzyme]-cysteine + L-Cysteine <=> [Enzyme]-S-sulfanylcysteine + L-Alanine (R07460, EC 2.8.1.7). Catalysed by cysteine desulfurase: AOC05_09875, AOC05_10995.
* Octanoic acid => [Lipoyl-carrier protein E2]-N6-octanoyl-L-lysine. ATP + Octanoic acid + Lipoyl-carrier protein E2 <=> [Lipoyl-carrier protein E2]-N6-octanoyl-L-lysine + AMP + Diphosphate (R12429, EC 6.3.1.20). Catalysed by lipoate---protein ligase: AOC05_06760.
* 7,8-Dihydrobiopterin => Tetrahydrobiopterin. Tetrahydrobiopterin + NADP+ <=> 7,8-Dihydrobiopterin + NADPH + H+ (R11765, EC 1.5.1.3). Catalysed by dihydrofolate reductase: AOC05_13015.
* THF-polyglutamate <=> THF-polyglutamate. ATP + THF-polyglutamate(n) + L-Glutamate <=> ADP + Orthophosphate + THF-polyglutamate(n+1) (R04241, EC 6.3.2.17). Catalysed by dihydrofolate synthase / folylpolyglutamate synthase: AOC05_08010.

[Other genes on the map]
* AOC05_16290: 2-amino-4-hydroxy-6-hydroxymethyldihydropteridine pyrophosphokinase [K00950; EC 2.7.6.3]

[Modules complete in this genome]
* Adenine ribonucleotide biosynthesis, IMP => ADP,ATP (M00049)
* Pyrimidine ribonucleotide biosynthesis, UMP => UDP/UTP,CDP/CTP (M00052)
* Pantothenate biosynthesis, valine/L-aspartate => pantothenate (M00119)
* Coenzyme A biosynthesis, pantothenate => CoA (M00120)
* Biotin biosynthesis, pimeloyl-ACP/CoA => biotin (M00123)
* Lipoic acid biosynthesis, plants and bacteria, octanoyl-ACP => dihydrolipoyl-E2/H (M00881)
* Pyridoxal phosphate biosynthesis, R5P + glyceraldehyde-3P + glutamine => pyridoxal-P (M00916)
